Pathway: Pyrimidine metabolism - Lacticaseibacillus paracasei Zhang
KEGG pathway lcz00240
Organism: Lacticaseibacillus paracasei Zhang (Prokaryotes > Bacteria > Bacilli > Lacticaseibacillus)
The steps and any description are KEGG's general ones. This genome's genes are matched to them by orthology.
Class: Metabolism > Nucleotide metabolism

## Pyrimidine deoxyribonucleotide biosynthesis, UDP => dTTP (module M00938, complete in this genome)
1. UDP => dUDP. dUDP + Thioredoxin disulfide + H2O <=> Thioredoxin + UDP (R02018, EC 1.17.4.1). Catalysed by ribonucleoside-diphosphate reductase alpha chain: LCAZH_1458; ribonucleoside-diphosphate reductase beta chain: LCAZH_1459.
2. dUDP <=> dUTP. ATP + dUDP <=> ADP + dUTP (R02331, EC 2.7.4.6). Catalysed by nucleoside-diphosphate kinase: LCAZH_0691.
3. dUTP => dUMP. dUTP + H2O <=> dUMP + Diphosphate (R02100, EC 3.6.1.23). Catalysed by dUTP diphosphatase: LCAZH_2299.
4. dUMP => dTMP. dUMP + 5,10-Methylenetetrahydrofolate <=> Dihydrofolate + dTMP (R02101, EC 2.1.1.45). Catalysed by thymidylate synthase: LCAZH_1374.
5. dTMP => dTDP. ATP + dTMP <=> ADP + dTDP (R02094, EC 2.7.4.9). Catalysed by dTMP kinase: LCAZH_2229.
6. dTDP <=> dTTP. ATP + dTDP <=> ADP + dTTP (R02093, EC 2.7.4.6). Catalysed by nucleoside-diphosphate kinase: LCAZH_0691.

## Pyrimidine ribonucleotide biosynthesis, UMP => UDP/UTP,CDP/CTP (module M00052, complete in this genome)
1. UMP <=> UDP. ATP + UMP <=> ADP + UDP (R00158, EC 2.7.4.22). Catalysed by uridylate kinase: LCAZH_1571.
2. UDP <=> UTP. ATP + UDP <=> ADP + UTP (R00156, EC 2.7.4.6). Catalysed by nucleoside-diphosphate kinase: LCAZH_0691.
3. UTP => CTP. ATP + UTP + Ammonia <=> ADP + Orthophosphate + CTP (R00571, EC 6.3.4.2). Catalysed by CTP synthase: LCAZH_2536. Alternatively: ATP + UTP + L-Glutamine + H2O <=> ADP + Orthophosphate + CTP + L-Glutamate (R00573, EC 6.3.4.2). Catalysed by CTP synthase: LCAZH_2536.
4. CTP <=> CDP. ATP + CDP <=> ADP + CTP (R00570, EC 2.7.4.6). Catalysed by nucleoside-diphosphate kinase: LCAZH_0691.

## Deoxyribonucleotide biosynthesis, ADP/GDP/CDP/UDP => dATP/dGTP/dCTP/dUTP (module M00053, complete in this genome)
1. ADP => dADP. dADP + Thioredoxin disulfide + H2O <=> Thioredoxin + ADP (R02017, EC 1.17.4.1). Catalysed by ribonucleoside-diphosphate reductase alpha chain: LCAZH_1458; ribonucleoside-diphosphate reductase beta chain: LCAZH_1459.
2. dADP => dATP. ATP + dADP <=> ADP + dATP (R01137, EC 2.7.4.6). Catalysed by nucleoside-diphosphate kinase: LCAZH_0691.
3. New starting compound: GDP => dGDP. dGDP + Thioredoxin disulfide + H2O <=> GDP + Thioredoxin (R02019, EC 1.17.4.1). Catalysed by ribonucleoside-diphosphate reductase alpha chain: LCAZH_1458; ribonucleoside-diphosphate reductase beta chain: LCAZH_1459.
4. dGDP => dGTP. ATP + dGDP <=> ADP + dGTP (R01857, EC 2.7.4.6). Catalysed by nucleoside-diphosphate kinase: LCAZH_0691.
5. New starting compound: CDP => dCDP. dCDP + Thioredoxin disulfide + H2O <=> Thioredoxin + CDP (R02024, EC 1.17.4.1). Catalysed by ribonucleoside-diphosphate reductase alpha chain: LCAZH_1458; ribonucleoside-diphosphate reductase beta chain: LCAZH_1459.
6. dCDP <=> dCTP. ATP + dCDP <=> ADP + dCTP (R02326, EC 2.7.4.6). Catalysed by nucleoside-diphosphate kinase: LCAZH_0691.
7. New starting compound: UDP => dUDP. Reaction R02018 (LCAZH_1458, LCAZH_1459), as in step 1 of module M00938.
8. dUDP <=> dUTP. Reaction R02331 (LCAZH_0691), as in step 2 of module M00938.

## De novo pyrimidine biosynthesis, glutamine (+ PRPP) => UMP (module M00051, partly present)
1. L-Glutamine => Carbamoyl phosphate. 2 ATP + L-Glutamine + HCO3- + H2O <=> 2 ADP + Orthophosphate + L-Glutamate + Carbamoyl phosphate (R00575, EC 6.3.5.5). Catalysed by carbamoyl-phosphate synthase large subunit: LCAZH_1441; carbamoyl-phosphate synthase small subunit: LCAZH_1442.
2. Carbamoyl phosphate => N-Carbamoyl-L-aspartate. Carbamoyl phosphate + L-Aspartate <=> Orthophosphate + N-Carbamoyl-L-aspartate (R01397, EC 2.1.3.2). Catalysed by aspartate carbamoyltransferase catalytic subunit: LCAZH_1444.
3. N-Carbamoyl-L-aspartate <=> (S)-Dihydroorotate. (S)-Dihydroorotate + H2O <=> N-Carbamoyl-L-aspartate (R01993, EC 3.5.2.3). Catalysed by dihydroorotase: LCAZH_1443, LCAZH_2718.
4. (S)-Dihydroorotate <=> Orotate. (S)-Dihydroorotate + Fumarate <=> Orotate + Succinate (R01867, EC 1.3.98.1). Catalysed by dihydroorotate dehydrogenase (fumarate): LCAZH_1724. Alternatively: (S)-Dihydroorotate + NAD+ <=> Orotate + H+ + NADH (R01869, EC 1.3.1.14). Catalysed by dihydroorotate dehydrogenase (NAD+) catalytic subunit: LCAZH_1440.
5. Orotate + 5-Phospho-alpha-D-ribose 1-diphosphate <=> Orotidine 5'-phosphate. Orotidine 5'-phosphate + Diphosphate <=> Orotate + 5-Phospho-alpha-D-ribose 1-diphosphate (R01870, EC 2.4.2.10). Catalysed by orotate phosphoribosyltransferase: LCAZH_1438.
6. Orotidine 5'-phosphate => UMP. Orotidine 5'-phosphate <=> UMP + CO2 (R00965, EC 4.1.1.23). Catalysed by orotidine-5'-phosphate decarboxylase: LCAZH_1439.

## Further reactions
- Uracil => UMP. UMP + Diphosphate <=> Uracil + 5-Phospho-alpha-D-ribose 1-diphosphate (R00966, EC 2.4.2.9). Catalysed by uracil phosphoribosyltransferase: LCAZH_1147; pyrimidine operon attenuation protein / uracil phosphoribosyltransferase: LCAZH_1446.
- Uridine => UMP. ATP + Uridine <=> ADP + UMP (R00964, EC 2.7.1.48). Catalysed by uridine kinase: LCAZH_1659.
- Uridine => UMP. UTP + Uridine <=> UDP + UMP (R00967). Catalysed by uridine kinase: LCAZH_1659.
- Uridine => UMP. GTP + Uridine <=> GDP + UMP (R00968, EC 2.7.1.48). Catalysed by uridine kinase: LCAZH_1659.
- Uridine => UMP. ITP + Uridine <=> IDP + UMP (R00970). Catalysed by uridine kinase: LCAZH_1659.
- Uridine <=> Uracil. Uridine + Orthophosphate <=> Uracil + alpha-D-Ribose 1-phosphate (R01876, EC 2.4.2.2). Catalysed by pyrimidine-nucleoside phosphorylase: LCAZH_2172.
- Uridine => UMP. dGTP + Uridine <=> dGDP + UMP (R01880). Catalysed by uridine kinase: LCAZH_1659.
- Uridine => UMP. dTTP + Uridine <=> dTDP + UMP (R02097). Catalysed by uridine kinase: LCAZH_1659.
- Uridine => UMP. dCTP + Uridine <=> dCDP + UMP (R02327). Catalysed by uridine kinase: LCAZH_1659.
- Uridine => UMP. dUTP + Uridine <=> dUDP + UMP (R02332). Catalysed by uridine kinase: LCAZH_1659.
- dUMP => dUDP. ATP + dUMP <=> ADP + dUDP (R02098, EC 2.7.4.9). Catalysed by dTMP kinase: LCAZH_2229.
- Deoxyuridine => dUMP. ATP + Deoxyuridine <=> ADP + dUMP (R02099, EC 2.7.1.21). Catalysed by thymidine kinase: LCAZH_1142.
- Deoxyuridine <=> Uracil. Deoxyuridine + Orthophosphate <=> Uracil + 2-Deoxy-D-ribose 1-phosphate (R02484, EC 2.4.2.2). Catalysed by pyrimidine-nucleoside phosphorylase: LCAZH_2172.
- Thymidine => dTMP. ATP + Thymidine <=> ADP + dTMP (R01567, EC 2.7.1.21). Catalysed by thymidine kinase: LCAZH_1142.
- Thymidine <=> Thymine + 2-Deoxy-D-ribose 1-phosphate. Thymidine + Orthophosphate <=> Thymine + 2-Deoxy-D-ribose 1-phosphate (R01570, EC 2.4.2.2). Catalysed by pyrimidine-nucleoside phosphorylase: LCAZH_2172.
- dTTP => dTMP. dTTP + H2O <=> dTMP + Diphosphate (R11323, EC 3.6.1.-). Catalysed by nucleoside triphosphate pyrophosphatase: LCAZH_2200.
- UTP => UMP. UTP + H2O <=> UMP + Diphosphate (R00662, EC 3.6.1.-). Catalysed by nucleoside triphosphate pyrophosphatase: LCAZH_2200.
- UTP => dUTP. dUTP + Thioredoxin disulfide + H2O <=> UTP + Thioredoxin (R02023, EC 1.17.4.2). Catalysed by ribonucleoside-triphosphate reductase (thioredoxin): LCAZH_2258.
- UTP => dUTP. UTP + Formate <=> dUTP + CO2 + H2O (R11635, EC 1.1.98.6). Catalysed by ribonucleoside-triphosphate reductase (formate): LCAZH_0142.
- CTP => CMP. CTP + H2O <=> CMP + Diphosphate (R00515, EC 3.6.1.-). Catalysed by nucleoside triphosphate pyrophosphatase: LCAZH_2200.
- Cytosine <=> Cytidine. Cytidine + Orthophosphate <=> Cytosine + alpha-D-Ribose 1-phosphate (R02296, EC 2.4.2.2). Catalysed by pyrimidine-nucleoside phosphorylase: LCAZH_2172.
- Cytidine => CMP. ATP + Cytidine <=> ADP + CMP (R00513, EC 2.7.1.48). Catalysed by uridine kinase: LCAZH_1659.
- Cytidine => CMP. UTP + Cytidine <=> UDP + CMP (R00516). Catalysed by uridine kinase: LCAZH_1659.
- CMP <=> CDP. ATP + CMP <=> ADP + CDP (R00512, EC 2.7.4.25). Catalysed by CMP/dCMP kinase: LCAZH_1365.
- dCMP => dUMP. dCMP + H2O <=> dUMP + Ammonia (R01663, EC 3.5.4.12). Catalysed by dCMP deaminase: LCAZH_1473.
- dCMP <=> dCDP. ATP + dCMP <=> ADP + dCDP (R01665, EC 2.7.4.25). Catalysed by CMP/dCMP kinase: LCAZH_1365.
- 2'-Deoxy-5-hydroxymethylcytidine-5'-diphosphate => 2'-Deoxy-5-hydroxymethylcytidine-5'-triphosphate. 2'-Deoxy-5-hydroxymethylcytidine-5'-diphosphate + ATP <=> 2'-Deoxy-5-hydroxymethylcytidine-5'-triphosphate + ADP (R00139, EC 2.7.4.6). Catalysed by nucleoside-diphosphate kinase: LCAZH_0691.
- Deoxycytidine => Deoxyuridine. Deoxycytidine + H2O <=> Deoxyuridine + Ammonia (R02485, EC 3.5.4.5). Catalysed by cytidine deaminase: LCAZH_1502.
- Cytidine => CMP. GTP + Cytidine <=> GDP + CMP (R00517, EC 2.7.1.48). Catalysed by uridine kinase: LCAZH_1659.
- Cytidine => CMP. dATP + Cytidine <=> dADP + CMP (R01548). Catalysed by uridine kinase: LCAZH_1659.
- Cytidine => Uridine. Cytidine + H2O <=> Uridine + Ammonia (R01878, EC 3.5.4.5). Catalysed by cytidine deaminase: LCAZH_1502.
- Cytidine => CMP. dGTP + Cytidine <=> dGDP + CMP (R02091). Catalysed by uridine kinase: LCAZH_1659.
- Cytidine => CMP. dCTP + Cytidine <=> dCDP + CMP (R02371). Catalysed by uridine kinase: LCAZH_1659.
- Cytidine => CMP. dUTP + Cytidine <=> dUDP + CMP (R02372). Catalysed by uridine kinase: LCAZH_1659.
- CTP => dCTP. dCTP + Thioredoxin disulfide + H2O <=> CTP + Thioredoxin (R02022, EC 1.17.4.2). Catalysed by ribonucleoside-triphosphate reductase (thioredoxin): LCAZH_2258.
- CTP => dCTP. CTP + Formate <=> dCTP + CO2 + H2O (R11636, EC 1.1.98.6). Catalysed by ribonucleoside-triphosphate reductase (formate): LCAZH_0142.
- 2',3'-Cyclic UMP => 3'-UMP. 2',3'-Cyclic UMP + H2O <=> 3'-UMP (R03538, EC 3.1.4.16). Catalysed by 2',3'-cyclic-nucleotide 2'-phosphodiesterase / 3'-nucleotidase: LCAZH_1347.
- 3'-UMP => Uridine. 3'-UMP + H2O <=> Uridine + Orthophosphate (R01877, EC 3.1.3.6). Catalysed by 2',3'-cyclic-nucleotide 2'-phosphodiesterase / 3'-nucleotidase: LCAZH_1347.
- 2',3'-Cyclic CMP => 3'-CMP. 2',3'-Cyclic CMP + H2O <=> 3'-CMP (R03929, EC 3.1.4.16). Catalysed by 2',3'-cyclic-nucleotide 2'-phosphodiesterase / 3'-nucleotidase: LCAZH_1347.
- 3'-CMP => Cytidine. 3'-CMP + H2O <=> Cytidine + Orthophosphate (R02370, EC 3.1.3.6). Catalysed by 2',3'-cyclic-nucleotide 2'-phosphodiesterase / 3'-nucleotidase: LCAZH_1347.

## Compounds on the reference map, across all species
UDP; DNA; RNA; CMP; CTP; L-Glutamine; UTP; Urea; beta-Alanine; UMP; Uracil; CDP; 5-Phospho-alpha-D-ribose 1-diphosphate; Carbamoyl phosphate; Thymine; Thymidine; 3-Oxopropanoate; dCMP; Orotate; Uridine; (S)-Dihydroorotate; dTDP; dTMP; dUMP; Cytosine; Malonate; 5,6-Dihydrouracil; N-Carbamoyl-L-aspartate; dCTP; dTTP; dUTP; Cytidine; Deoxyuridine; 2-Deoxy-D-ribose 1-phosphate; dCDP; Barbiturate; Deoxycytidine; 3',5'-Cyclic CMP; 3-Hydroxypropanoate; Orotidine 5'-phosphate; Pseudouridine 5'-phosphate; (R)-3-Amino-2-methylpropanoate; dUDP; 3'-UMP; Carbamate; Pseudouridine; Methylmalonate; 2',3'-Cyclic CMP; 2',3'-Cyclic UMP; 5-Methylcytosine; 3-Ureidopropionate; 5-Hydroxymethyldeoxycytidylate; 5-Methylbarbiturate; 3'-CMP; P1,P4-Bis(5'-uridyl) tetraphosphate; 2'-Deoxy-5-hydroxymethylcytidine-5'-diphosphate; 2'-Deoxy-5-hydroxymethylcytidine-5'-triphosphate; 3-Oxo-3-ureidopropanoate; (Z)-3-Ureidoacrylate peracid; (Z)-3-Peroxyaminoacrylate; Aminoacrylate; Ureidoacrylate; 3-Oxo-3-ureidoisobutyrate; (R)-5,6-Dihydrothymine; (R)-3-Ureidoisobutyrate; 3',5'-Cyclic UMP

## Modules complete in this genome
- Pyrimidine ribonucleotide biosynthesis, UMP => UDP/UTP,CDP/CTP (M00052)
- Deoxyribonucleotide biosynthesis, ADP/GDP/CDP/UDP => dATP/dGTP/dCTP/dUTP (M00053)
- Pyrimidine deoxyribonucleotide biosynthesis, UDP => dTTP (M00938)

## Related pathways
- Pentose phosphate pathway; Arginine biosynthesis; Alanine, aspartate and glutamate metabolism; Valine, leucine and isoleucine degradation
